AGORA2 Escherichia coli KTE173: Vitamin B12 metabolism
Organism: Escherichia coli KTE173
20 reactions and 13 genes.

1. adenosylcobinamide-phosphate synthase, EC 6.3.1.10
   adenosyl-cobyric acid + 1-Aminopropan-2-ol + ATP → Adenosyl cobinamide + ADP + H+ + phosphate  (cytosol)
   Genes: 1181724.3.1673.peg

2. Adenosyl cobinamide kinase, EC 2.7.1.156
   Adenosyl cobinamide + ATP → Adenosyl cobinamide phosphate + ADP + H+  (cytosol)
   Genes: A133_RS12085 or (WP_000951882.1 or A133_RS21095)

3. Adenosyl cobinamide phosphate guanyltransferase, EC 2.7.1.156
   Adenosyl cobinamide phosphate + GTP + H+ → Adenosine-GDP-cobinamide + Diphosphate  (cytosol)
   Genes: 1181724.3.2550_35.peg

4. Adenosylcobalamin 5-phosphate synthase, EC 3.1.3.73
   Adenosine-GDP-cobinamide + N1-(alpha-D-ribosyl)-5,6-dimethylbenzimidazole → Adenosylcobalamin + GMP + H+  (cytosol)
   Genes: 1181724.3.2549_37.peg

5. cob(I)alamin adenosyltransferase, EC 2.5.1.17
   ATP + Cob(I)alamin + H+ ⇌ Adenosylcobalamin + triphosphate(5-)  (cytosol)

6. Cobinamide adenyltransferase, EC 2.5.1.17
   ATP + Cobinamide + H+ ⇌ Adenosyl cobinamide + triphosphate(5-)  (cytosol)
   Genes: A133_RS15010

7. Adenosyl cobinamide kinase (GTP), EC 2.7.1.156
   Adenosyl cobinamide + GTP → Adenosyl cobinamide phosphate + GDP + H+  (cytosol)
   Genes: A133_RS12085 or (WP_000951882.1 or A133_RS21095)

8. adenosylcobinamide-phosphate synthase, EC 6.3.1.10
   adenosyl-cobyric acid + D-1-Aminopropan-2-ol O-phosphate + ATP → Adenosyl cobinamide phosphate + ADP + H+ + phosphate  (cytosol)
   Genes: 1181724.3.1673.peg

9. precorrin-4 C11-methyltransferase, EC 2.1.1.133
   S-Adenosyl-L-methionine + cobalt-precorrin 4 → S-Adenosyl-L-homocysteine + cobalt-precorrin 5 + H+  (cytosol)

10. S adenosyl L methionine precorrin 1 C methyltransferase
   S-Adenosyl-L-methionine + Precorrin 1 ⇌ S-Adenosyl-L-homocysteine + dihydrosirohydrochlorin  (cytosol)
   Genes: A133_RS03300

11. S adenosyl L methionine uroporphyrinogen III C methyltransferase
   S-Adenosyl-L-methionine + Uroporphyrinogen III ⇌ S-Adenosyl-L-homocysteine + H+ + Precorrin 1  (cytosol)
   Genes: A133_RS03300

12. sirohydrochlorin dehydrogenase (NAD), EC 1.3.1.76, 2.1.1.107
   dihydrosirohydrochlorin + NAD+ → H+ + NADH + sirohydrochlorin  (cytosol)
   Genes: 1181724.3.4444_1_2.peg or 1181724.3.4444_1_2.peg

13. sirohydrochlorin ferrochelatase, EC 2.1.1.107, 1.3.1.76, 4.99.1.4
   Fe2+ + sirohydrochlorin → 3 H+ + Siroheme  (cytosol)
   Genes: A133_RS03300

14. precorrin-5 C1-methyltransferase, EC 2.1.1.-
   S-Adenosyl-L-methionine + cobalt-precorrin 5 + H2O → Acetaldehyde + S-Adenosyl-L-homocysteine + cobalt-precorrin 6 + H+  (cytosol)

15. Oxygen Independent coproporphyrinogen-III oxidase, EC 1.3.99.22
   2 S-Adenosyl-L-methionine + Coproporphyrinogen III → 2 CO2 + 2 5-Deoxyadenosine + 2 L-methionine + Protoporphyrinogen IX  (cytosol)
   Genes: A133_RS00740

16. protoporphyrinogen oxidase (anaerobic), EC 1.3.3.4
   3 Fumarate + Protoporphyrinogen IX → Protoporphyrin + 3 Succinate  (cytosol)
   Genes: A133_RS00795

17. cob(II)yrinic acid a,c-diamide reductase, EC 1.16.8.1
   2 Cob(II)yrinate a,c diamide + NADH → 2 Cob(I)yrinate a,c diamide + H+ + NAD+  (cytosol)

18. cob(I)yrinic acid a,c-diamide adenosyltransferase, EC 2.5.1.17
   ATP + Cob(I)yrinate a,c diamide + H+ → Adenosyl cobyrinate diamide + triphosphate(5-)  (cytosol)
   Genes: 1181724.3.1919_29.peg

19. L threonine kinase, EC 2.7.1.177
   ATP + L-threonine → ADP + H+ + L-Threonine O-3-phosphate  (cytosol)

20. alpha-ribazole 5-phosphate phosphatase, EC 3.1.3.-
   N1-(5-Phospho-alpha-D-ribosyl)-5,6-dimethylbenzimidazole + H2O → phosphate + N1-(alpha-D-ribosyl)-5,6-dimethylbenzimidazole  (cytosol)
   Genes: A133_RS18305

Genes: 1181724.3.2550_35.peg, 1181724.3.1673.peg, A133_RS12085, WP_000951882.1, A133_RS21095, 1181724.3.2549_37.peg, A133_RS15010, A133_RS00740, 1181724.3.1919_29.peg, A133_RS03300, A133_RS00795, A133_RS18305, 1181724.3.4444_1_2.peg